inosine-5'-phosphate biosynthesis I in an organism or community that the file does not name
Subsystem of bin_140 (David-Lee86/min-com-choc), a genome-scale metabolic model of an organism or community that the file does not name. It holds 6 reactions and 6 genes.

1. 5-amino-1-(5-phospho-D-ribosyl)imidazole:carbon-dioxide ligase
   5-amino-1-(5-phospho-β-D-ribosyl)imidazole + ATP + hydrogencarbonate -> 2 H+ + N5-carboxyaminoimidazole ribonucleotide + ADP + phosphate  (cytosol)
   Genes: (bin_140_contig74_4489_5046_+) or (bin_140_contig17_15991_17112_+) or (bin_140_contig74_5030_5626_+)

2. 5-carboxyamino-1-(5-phospho-D-ribosyl)imidazole carboxymutase
   N5-carboxyaminoimidazole ribonucleotide -> 5-amino-1-(5-phospho-D-ribosyl)imidazole-4-carboxylate  (cytosol)
   Genes: bin_140_contig17_15474_15998_+

3. 1-(5-Phosphoribosyl)-5-amino-4-carboxyimidazole:L-aspartate ligase
   ATP + 5-amino-1-(5-phospho-D-ribosyl)imidazole-4-carboxylate + L-aspartate -> H+ + ADP + phosphate + 5'-phosphoribosyl-4-(N-succinocarboxamide)-5-aminoimidazole  (cytosol)
   Genes: bin_140_contig17_17118_17840_+

4. 1-(5'-Phosphoribosyl)-5-amino-4-(N-succinocarboxamide)-imidazole
   5'-phosphoribosyl-4-(N-succinocarboxamide)-5-aminoimidazole -> fumarate + 5-amino-1-(5-phospho-D-ribosyl)imidazole-4-carboxamide  (cytosol)

5. 10-Formyltetrahydrofolate:5'-phosphoribosyl-5-amino-4-
   an N10-formyltetrahydrofolate + 5-amino-1-(5-phospho-D-ribosyl)imidazole-4-carboxamide -> a tetrahydrofolate + 5-formamido-1-(5-phospho-D-ribosyl)-imidazole-4-carboxamide  (cytosol)
   Genes: bin_140_contig17_24089_25573_+

6. IMP 1,2-hydrolase (decyclizing)
   5-formamido-1-(5-phospho-D-ribosyl)-imidazole-4-carboxamide -> IMP + H2O  (cytosol)
   Genes: bin_140_contig17_24089_25573_+

Genes: bin_140_contig17_24089_25573_+, bin_140_contig17_17118_17840_+, bin_140_contig74_4489_5046_+, bin_140_contig17_15991_17112_+, bin_140_contig74_5030_5626_+, bin_140_contig17_15474_15998_+